One subsystem of Gut microbiome atlas model msp_0952, a genome-scale metabolic model of Agathobaculum desmolans (metagenomic species pangenome msp_0952): 25 reactions.
The model file names no subsystems; reactions are grouped by the subsystem or pathway that their identifiers have in BiGG, VMH, KEGG or MetaCyc, so a group may be only a fragment of its pathway.

1. Acetyl-CoA:carbon-dioxide ligase (ADP-forming), EC 6.4.1.2
   ATP + Acetyl-CoA + H2CO3 <-> ADP + Phosphate + H+ + Malonyl-CoA  (cytosol)

2. malonyl-ACP:[acyl-carrier-protein] transferase, EC 2.3.1.0, 2.3.1.39, 2.3.1.85, 2.3.1.86
   Malonyl-CoA + ACP <-> CoA + Malonyl-acyl-carrierprotein-  (cytosol)

3. Octanoyl-[acyl-carrier protein]:malonyl-[acyl-carrier-protein], EC 2.3.1.41, 2.3.1.85, 2.3.1.86, 2.3.1.179, 2.3.1.180
   H+ + Octanoyl-ACP + Malonyl-acyl-carrierprotein- -> CO2 + 3-oxodecanoyl-acp + ACP  (cytosol)

4. (3R)-3-Hydroxydecanoyl-[acyl-carrier-protein]:NADP+ oxidoreductase, EC 1.1.1.100, 2.3.1.85, 2.3.1.86
   NADPH + H+ + 3-oxodecanoyl-acp -> NADP + (R)-3-Hydroxydecanoyl-[acyl-carrier protein]  (cytosol)

5. (3R)-3-Hydroxybutanoyl-[acyl-carrier-protein] hydro-lyase, EC 2.3.1.85, 2.3.1.86, 4.2.1.58, 4.2.1.60, 4.2.1.61
   (R)-3-Hydroxydecanoyl-[acyl-carrier protein] <-> H2O + (2E)-Decenoyl-[acp]  (cytosol)

6. Tetradecanoyl-[acyl-carrier protein]:malonyl-[acyl-carrier-protein], EC 2.3.1.41, 2.3.1.85, 2.3.1.86, 2.3.1.179, 2.3.1.180
   H+ + Myristoyl-ACP + Malonyl-acyl-carrierprotein- -> CO2 + 3-oxohexadecanoyl-acp + ACP  (cytosol)

7. (3R)-3-Hydroxypalmitoyl-[acyl-carrier-protein]:NADP+ oxidoreductase, EC 1.1.1.100, 2.3.1.85, 2.3.1.86
   NADPH + H+ + 3-oxohexadecanoyl-acp -> NADP + R-3-hydroxypalmitoyl-acyl-carrierprotein-  (cytosol)

8. (3R)-3-Hydroxypalmitoyl-[acyl-carrier-protein] hydro-lyase, EC 2.3.1.85, 2.3.1.86, 4.2.1.61
   R-3-hydroxypalmitoyl-acyl-carrierprotein- <-> H2O + (2E)-Hexadecenoyl-[acp]  (cytosol)

9. dodecanoyl-[acyl-carrier-protein]:malonyl-[acyl-carrier-protein], EC 2.3.1.41, 2.3.1.85, 2.3.1.86, 2.3.1.179, 2.3.1.180
   H+ + Dodecanoyl-ACP + Malonyl-acyl-carrierprotein- -> CO2 + 3-oxotetradecanoyl-acp + ACP  (cytosol)

10. (3R)-3-Hydroxytetradecanoyl-[acyl-carrier-protein]:NADP+, EC 1.1.1.100, 2.3.1.85, 2.3.1.86
   NADPH + H+ + 3-oxotetradecanoyl-acp -> NADP + HMA  (cytosol)

11. (3R)-3-Hydroxypalmitoyl-[acyl-carrier-protein] hydro-lyase, EC 2.3.1.85, 2.3.1.86, 4.2.1.61
   HMA <-> H2O + (2E)-Tetradecenoyl-[acp]  (cytosol)

12. butyryl-[acyl-carrier protein]:malonyl-[acyl-carrier-protein], EC 2.3.1.41, 2.3.1.85, 2.3.1.86, 2.3.1.179, 2.3.1.180
   H+ + Butyryl-ACP + Malonyl-acyl-carrierprotein- -> CO2 + 3-Oxohexanoyl-[acp] + ACP  (cytosol)

13. (3R)-3-Hydroxyhexanoyl-[acyl-carrier-protein]:NADP+ oxidoreductase, EC 1.1.1.100, 2.3.1.85, 2.3.1.86
   NADPH + H+ + 3-Oxohexanoyl-[acp] -> NADP + D-3-Hydroxyhexanoyl-[acp]  (cytosol)

14. (3R)-3-Hydroxybutanoyl-[acyl-carrier-protein] hydro-lyase, EC 2.3.1.85, 2.3.1.86, 4.2.1.58
   D-3-Hydroxyhexanoyl-[acp] <-> H2O + (2E)-Hexenoyl-[acp]  (cytosol)

15. Acyl-[acyl-carrier-protein]:malonyl-[acyl-carrier-protein], EC 2.3.1.41, 2.3.1.85, 2.3.1.86, 2.3.1.179, 2.3.1.180
   H+ + Malonyl-acyl-carrierprotein- + Acetyl-ACP -> CO2 + Acetoacetyl-ACP + ACP  (cytosol)

16. (3R)-3-Hydroxybutanoyl-[acyl-carrier protein]:NADP+ oxidoreductase, EC 1.1.1.100, 2.3.1.85, 2.3.1.86
   NADP + (R)-3-Hydroxybutanoyl-[acyl-carrier protein] <-> NADPH + H+ + Acetoacetyl-ACP  (cytosol)

17. Decanoyl-[acyl-carrier protein]:malonyl-[acyl-carrier-protein], EC 2.3.1.41, 2.3.1.85, 2.3.1.86, 2.3.1.179, 2.3.1.180
   H+ + Decanoyl-ACP + Malonyl-acyl-carrierprotein- -> CO2 + 3-oxododecanoyl-acp + ACP  (cytosol)

18. (3R)-3-Hydroxydodecanoyl-[acyl-carrier-protein]:NADP+ oxidoreductase, EC 1.1.1.100, 2.3.1.85, 2.3.1.86
   NADPH + H+ + 3-oxododecanoyl-acp -> NADP + D-3-Hydroxydodecanoyl-[acp]  (cytosol)

19. (3R)-3-Hydroxybutanoyl-[acyl-carrier-protein] hydro-lyase, EC 2.3.1.85, 2.3.1.86, 4.2.1.58, 4.2.1.60, 4.2.1.61
   D-3-Hydroxydodecanoyl-[acp] <-> H2O + (2E)-Dodecenoyl-[acp]  (cytosol)

20. hexanoyl-[acyl-carrier protein]:malonyl-[acyl-carrier-protein], EC 2.3.1.41, 2.3.1.85, 2.3.1.86, 2.3.1.179, 2.3.1.180
   H+ + Hexanoyl-ACP + Malonyl-acyl-carrierprotein- -> CO2 + 3-oxooctanoyl-acp + ACP  (cytosol)

21. (3R)-3-Hydroxyoctanoyl-[acyl-carrier-protein]:NADP+ oxidoreductase, EC 1.1.1.100, 2.3.1.85, 2.3.1.86
   NADPH + H+ + 3-oxooctanoyl-acp -> NADP + (R)-3-Hydroxyoctanoyl-[acyl-carrier protein]  (cytosol)

22. (3R)-3-Hydroxybutanoyl-[acyl-carrier-protein] hydro-lyase, EC 2.3.1.85, 2.3.1.86, 4.2.1.58, 4.2.1.59, 4.2.1.61
   (R)-3-Hydroxyoctanoyl-[acyl-carrier protein] <-> H2O + (2E)-Octenoyl-[acp]  (cytosol)

23. (3R)-3-Hydroxybutanoyl-[acyl-carrier-protein] hydro-lyase, EC 4.2.1.58
   (R)-3-Hydroxybutanoyl-[acyl-carrier protein] <-> H2O + But-2-enoyl-[acyl-carrier protein]  (cytosol)

24. 3oxoacyl-acp reductase (c18:0), EC 1.1.1.100
   NADPH + H+ + 3-Oxostearoyl-[acp] -> NADP + 3-Hydroxystearoyl-[acp]  (cytosol)

25. 3hydroxyacyl-acp dehydratase (c18:0), EC 4.2.1.-
   H2O + (2E)-Octadecenoyl-[acp] -> 3-Hydroxystearoyl-[acp]  (cytosol)

Subsystem: Fatty acid biosynthesis